A KEGG organism pathway
Organism: Bos indicus (zebu cattle) (Eukaryotes > Animals > Mammals > Artiodactyla)
Projected from a reference pathway through KEGG orthologs, so not all of it need apply to this organism.

Reaction sequence 1:
Step 1: beta-D-Glucose 6-phosphate <=> D-Glucono-1,5-lactone 6-phosphate. beta-D-Glucose 6-phosphate + NADP+ <=> D-Glucono-1,5-lactone 6-phosphate + NADPH + H+ (R02736, EC 1.1.1.363, 1.1.1.49). Catalysed by glucose-6-phosphate 1-dehydrogenase: G6PD (109555318). Alternatively: beta-D-Glucose 6-phosphate + NAD+ <=> D-Glucono-1,5-lactone 6-phosphate + NADH + H+ (R10907, EC 1.1.1.363). Catalysed by glucose-6-phosphate 1-dehydrogenase: G6PD.
Step 2: D-Glucono-1,5-lactone 6-phosphate <=> 6-Phospho-D-gluconate. D-Glucono-1,5-lactone 6-phosphate + H2O <=> 6-Phospho-D-gluconate (R02035, EC 3.1.1.31). Catalysed by 6-phosphogluconolactonase: PGLS (109561430).
Step 3: 6-Phospho-D-gluconate <=> D-Ribulose 5-phosphate. 6-Phospho-D-gluconate + NADP+ <=> D-Ribulose 5-phosphate + CO2 + NADPH + H+ (R01528, EC 1.1.1.44). Catalysed by 6-phosphogluconate dehydrogenase: PGD (109570632). Alternatively: 6-Phospho-D-gluconate + NAD+ <=> D-Ribulose 5-phosphate + CO2 + NADH + H+ (R10221, EC 1.1.1.343). Catalysed by 6-phosphogluconate dehydrogenase: PGD.

Reaction sequence 2 (genes listed for only part of it):
Step 1: beta-D-Glucose 6-phosphate <=> D-Glucono-1,5-lactone 6-phosphate. Reaction R02736 (G6PD), as in step 1 of reaction sequence 1. Alternatively: Reaction R10907 (G6PD), as in step 1 of reaction sequence 1.
Step 2: D-Glucono-1,5-lactone 6-phosphate <=> 6-Phospho-D-gluconate. Reaction R02035 (PGLS), as in step 2 of reaction sequence 1.
Step 3: 6-Phospho-D-gluconate <=> D-Ribulose 5-phosphate. Reaction R01528 (PGD), as in step 3 of reaction sequence 1. Alternatively: Reaction R10221 (PGD), as in step 3 of reaction sequence 1.
Step 4: D-Ribulose 5-phosphate <=> D-Xylulose 5-phosphate (R01529, EC 5.1.3.1). Catalysed by ribulose-phosphate 3-epimerase: RPE (109570320).
Step 5: From the product of step 3: D-Ribulose 5-phosphate <=> D-Ribose 5-phosphate. D-Ribose 5-phosphate <=> D-Ribulose 5-phosphate (R01056, EC 5.3.1.6). Catalysed by ribose 5-phosphate isomerase A: RPIA (109566144).
Step 6: D-Ribose 5-phosphate + D-Xylulose 5-phosphate <=> Sedoheptulose 7-phosphate + D-Glyceraldehyde 3-phosphate. Sedoheptulose 7-phosphate + D-Glyceraldehyde 3-phosphate <=> D-Ribose 5-phosphate + D-Xylulose 5-phosphate (R01641, EC 2.2.1.1). Catalysed by transketolase: TKTL1 (109555534), TKTL2 (109560201), TKT (109576295).
Step 7: Sedoheptulose 7-phosphate + D-Glyceraldehyde 3-phosphate <=> D-Erythrose 4-phosphate + D-Fructose 6-phosphate. Reaction R08575. No gene is listed for this step.
Step 8: D-Erythrose 4-phosphate + D-Xylulose 5-phosphate <=> D-Fructose 6-phosphate + D-Glyceraldehyde 3-phosphate. D-Fructose 6-phosphate + D-Glyceraldehyde 3-phosphate <=> D-Erythrose 4-phosphate + D-Xylulose 5-phosphate (R01067, EC 2.2.1.1). Catalysed by transketolase: TKTL1, TKTL2, TKT.
Step 9: D-Fructose 6-phosphate <=> alpha-D-Glucose 6-phosphate. alpha-D-Glucose 6-phosphate <=> D-Fructose 6-phosphate (R13199, EC 5.3.1.9). Catalysed by glucose-6-phosphate isomerase: GPI (109572099).
Step 10: alpha-D-Glucose 6-phosphate <=> beta-D-Glucose 6-phosphate (R02739, EC 5.3.1.9). Catalysed by glucose-6-phosphate isomerase: GPI.

Reaction sequence 3 (genes listed for only part of it):
Step 1: CO2 + D-Ribulose 1,5-bisphosphate <=> 3-Phospho-D-glycerate. Reaction R00024. No gene is listed for this step.
Step 2: 3-Phospho-D-glycerate <=> 3-Phospho-D-glyceroyl phosphate. ATP + 3-Phospho-D-glycerate <=> ADP + 3-Phospho-D-glyceroyl phosphate (R01512, EC 2.7.2.3). Catalysed by phosphoglycerate kinase: PGK2 (109576797).
Step 3: 3-Phospho-D-glyceroyl phosphate <=> D-Glyceraldehyde 3-phosphate. D-Glyceraldehyde 3-phosphate + Orthophosphate + NAD+ <=> 3-Phospho-D-glyceroyl phosphate + NADH + H+ (R01061, EC 1.2.1.12). Catalysed by glyceraldehyde 3-phosphate dehydrogenase (phosphorylating): GAPDH (109558933), 109559721.
Step 4: D-Glyceraldehyde 3-phosphate <=> Glycerone phosphate (R01015, EC 5.3.1.1). Catalysed by triosephosphate isomerase (TIM): TPI1 (109558916).
Step 5: D-Glyceraldehyde 3-phosphate + Glycerone phosphate <=> D-Fructose 1,6-bisphosphate. D-Fructose 1,6-bisphosphate <=> Glycerone phosphate + D-Glyceraldehyde 3-phosphate (R01068, EC 4.1.2.13). Catalysed by fructose-bisphosphate aldolase, class I: ALDOB (109563303), ALDOC (109574465), ALDOA (109578462).
Step 6: D-Fructose 1,6-bisphosphate <=> D-Fructose 6-phosphate. D-Fructose 1,6-bisphosphate + H2O <=> D-Fructose 6-phosphate + Orthophosphate (R00762, EC 3.1.3.11). Catalysed by fructose-1,6-bisphosphatase I: FBP2 (109563232), FBP1 (109563233).
Step 7: D-Fructose 6-phosphate + D-Glyceraldehyde 3-phosphate <=> D-Erythrose 4-phosphate + D-Xylulose 5-phosphate. Reaction R01067 (TKTL1, TKTL2, TKT), as in step 8 of reaction sequence 2.
Step 8: D-Erythrose 4-phosphate + Glycerone phosphate <=> Sedoheptulose 1,7-bisphosphate. Sedoheptulose 1,7-bisphosphate <=> Glycerone phosphate + D-Erythrose 4-phosphate (R01829, EC 4.1.2.13). Catalysed by fructose-bisphosphate aldolase, class I: ALDOB, ALDOC, ALDOA.
Step 9: From the product of step 7: D-Erythrose 4-phosphate + D-Fructose 6-phosphate <=> Sedoheptulose 7-phosphate + D-Glyceraldehyde 3-phosphate. Reaction R08575. No gene is listed for this step.
Step 10: From the product of step 8: Sedoheptulose 1,7-bisphosphate <=> Sedoheptulose 7-phosphate. Reaction R01845. No gene is listed for this step.
Step 11: Sedoheptulose 7-phosphate + D-Glyceraldehyde 3-phosphate <=> D-Ribose 5-phosphate + D-Xylulose 5-phosphate. Reaction R01641 (TKTL1, TKTL2, TKT), as in step 6 of reaction sequence 2.
Step 12: D-Ribose 5-phosphate <=> D-Ribulose 5-phosphate. Reaction R01056 (RPIA), as in step 5 of reaction sequence 2.
Step 13: From the product of step 11: D-Xylulose 5-phosphate <=> D-Ribulose 5-phosphate. Reaction R01529 (RPE), as in step 4 of reaction sequence 2.
Step 14: D-Ribulose 5-phosphate <=> D-Ribulose 1,5-bisphosphate. Reaction R01523. No gene is listed for this step.

Further reactions:
* Acetyl-CoA <=> Malonyl-CoA. ATP + Acetyl-CoA + HCO3- <=> ADP + Orthophosphate + Malonyl-CoA (R00742, EC 6.4.1.2). Catalysed by acetyl-CoA carboxylase / biotin carboxylase 2: ACACB (109571092); acetyl-CoA carboxylase / biotin carboxylase 1: ACACA (109573799).
* 3-Hydroxypropionyl-CoA <=> Propenoyl-CoA. 3-Hydroxypropionyl-CoA <=> Propenoyl-CoA + H2O (R03045, EC 4.2.1.17). Catalysed by enoyl-CoA hydratase: ECHS1 (109553027); enoyl-CoA hydratase / 3-hydroxyacyl-CoA dehydrogenase / 3,2-trans-enoyl-CoA isomerase: EHHADH (109557289); enoyl-CoA hydratase / long-chain 3-hydroxyacyl-CoA dehydrogenase: HADHA (109566315).
* Propanoyl-CoA <=> (S)-Methylmalonyl-CoA. ATP + Propanoyl-CoA + HCO3- <=> ADP + Orthophosphate + (S)-Methylmalonyl-CoA (R01859, EC 6.4.1.3). Catalysed by propionyl-CoA carboxylase alpha subunit: PCCA (109566933); propionyl-CoA carboxylase beta subunit: PCCB (109560094).
* (S)-Methylmalonyl-CoA <=> (R)-Methylmalonyl-CoA. (R)-Methylmalonyl-CoA <=> (S)-Methylmalonyl-CoA (R02765, EC 5.1.99.1). Catalysed by methylmalonyl-CoA/ethylmalonyl-CoA epimerase: MCEE (109575580).
* (R)-Methylmalonyl-CoA <=> Succinyl-CoA (R00833, EC 5.4.99.2). Catalysed by methylmalonyl-CoA mutase: MMUT (109577196).
* Succinate <=> Fumarate. Quinone + Succinate <=> Hydroquinone + Fumarate (R02164, EC 1.3.5.1). Catalysed by succinate dehydrogenase (ubiquinone) iron-sulfur subunit: SDHB (109574556); succinate dehydrogenase (ubiquinone) cytochrome b560 subunit: SDHC (109578214); succinate dehydrogenase (ubiquinone) membrane anchor subunit: SDHD (109556917).
* Fumarate <=> (S)-Malate. (S)-Malate <=> Fumarate + H2O (R01082, EC 4.2.1.2). Catalysed by fumarate hydratase, class II: FH (109570574).
* Crotonoyl-CoA <=> (S)-3-Hydroxybutanoyl-CoA. (S)-3-Hydroxybutanoyl-CoA <=> Crotonoyl-CoA + H2O (R03026, EC 4.2.1.17). Catalysed by enoyl-CoA hydratase: ECHS1; enoyl-CoA hydratase / 3-hydroxyacyl-CoA dehydrogenase / 3,2-trans-enoyl-CoA isomerase: EHHADH; enoyl-CoA hydratase / long-chain 3-hydroxyacyl-CoA dehydrogenase: HADHA.
* (S)-3-Hydroxybutanoyl-CoA <=> Acetoacetyl-CoA. (S)-3-Hydroxybutanoyl-CoA + NAD+ <=> Acetoacetyl-CoA + NADH + H+ (R01975, EC 1.1.1.35). Catalysed by 3-hydroxyacyl-CoA dehydrogenase: HADH (109560267); enoyl-CoA hydratase / 3-hydroxyacyl-CoA dehydrogenase / 3,2-trans-enoyl-CoA isomerase: EHHADH.
* Acetoacetyl-CoA <=> Acetyl-CoA. 2 Acetyl-CoA <=> CoA + Acetoacetyl-CoA (R00238, EC 2.3.1.9). Catalysed by acetyl-CoA C-acetyltransferase: ACAT2 (109568233), ACAT1 (109569710).
* Pyruvate <=> Oxaloacetate. ATP + Pyruvate + HCO3- <=> ADP + Orthophosphate + Oxaloacetate (R00344, EC 6.4.1.1). Catalysed by pyruvate carboxylase: PC (109554363).
* Oxaloacetate <=> (S)-Malate. (S)-Malate + NAD+ <=> Oxaloacetate + NADH + H+ (R00342, EC 1.1.1.37). Catalysed by malate dehydrogenase: MDH1 (109566205); malate dehydrogenase: MDH2 (109578485).
* 2-Oxoglutarate <=> Isocitrate. Isocitrate + NADP+ <=> 2-Oxoglutarate + CO2 + NADPH + H+ (R00267, EC 1.1.1.42). Catalysed by isocitrate dehydrogenase: IDH1 (109570259).
* Isocitrate <=> cis-Aconitate. Isocitrate <=> cis-Aconitate + H2O (R01900, EC 4.2.1.3). Catalysed by aconitate hydratase: ACO2 (109559863), ACO1 (109562819).
* cis-Aconitate <=> Citrate. Citrate <=> cis-Aconitate + H2O (R01325, EC 4.2.1.3). Catalysed by aconitate hydratase: ACO2, ACO1.
* Citrate <=> Acetyl-CoA. ATP + Citrate + CoA <=> ADP + Orthophosphate + Acetyl-CoA + Oxaloacetate (R00352, EC 2.3.3.8). Catalysed by ATP citrate (pro-S)-lyase: ACLY (109573634).
* (2S)-Ethylmalonyl-CoA <=> (2R)-Ethylmalonyl-CoA (R09979, EC 5.1.99.1). Catalysed by methylmalonyl-CoA/ethylmalonyl-CoA epimerase: MCEE.
* Oxaloacetate + Acetyl-CoA <=> Citrate. Citrate + CoA <=> Acetyl-CoA + H2O + Oxaloacetate (R00351, EC 2.3.3.1). Catalysed by citrate synthase: CS (109559362), 109564428.
* Isocitrate <=> Oxalosuccinate. Isocitrate + NADP+ <=> Oxalosuccinate + NADPH + H+ (R01899, EC 1.1.1.42). Catalysed by isocitrate dehydrogenase: IDH1.
* Oxalosuccinate <=> 2-Oxoglutarate. Oxalosuccinate <=> 2-Oxoglutarate + CO2 (R00268, EC 1.1.1.42). Catalysed by isocitrate dehydrogenase: IDH1.
* 2-Oxoglutarate <=> L-Glutamate. L-Glutamate + NADP+ + H2O <=> 2-Oxoglutarate + Ammonia + NADPH + H+ (R00248, EC 1.4.1.3). Catalysed by glutamate dehydrogenase (NAD(P)+): GLUD1 (109553786).
* Glutaryl-CoA <=> Crotonoyl-CoA. Glutaryl-CoA + Electron-transferring flavoprotein <=> Crotonoyl-CoA + Reduced electron-transferring flavoprotein + CO2 (R02488, EC 1.3.8.6). Catalysed by glutaryl-CoA dehydrogenase: GCDH (109561530).
* L-2-Aminoadipate <=> 2-Oxoadipate. L-2-Aminoadipate + 2-Oxoglutarate <=> 2-Oxoadipate + L-Glutamate (R01939, EC 2.6.1.39). Catalysed by kynurenine/2-aminoadipate aminotransferase: AADAT (109562758), 109562760.
* Glycine <=> L-Serine. 5,10-Methylenetetrahydrofolate + Glycine + H2O <=> Tetrahydrofolate + L-Serine (R00945, EC 2.1.2.1). Catalysed by glycine hydroxymethyltransferase: SHMT2 (109559331), SHMT1 (109573578).
* L-Serine <=> Hydroxypyruvate. L-Serine + Glyoxylate <=> Hydroxypyruvate + Glycine (R00588, EC 2.6.1.45). Catalysed by alanine-glyoxylate transaminase / serine-glyoxylate transaminase / serine-pyruvate transaminase: AGXT (109556593).
* Hydroxypyruvate <=> D-Glycerate. D-Glycerate + NAD+ <=> Hydroxypyruvate + NADH + H+ (R01388, EC 1.1.1.81). Catalysed by glyoxylate/hydroxypyruvate reductase: GRHPR (109563042).
* D-Glycerate <=> 2-Phospho-D-glycerate. D-Glycerate + ATP <=> 2-Phospho-D-glycerate + ADP (R08572, EC 2.7.1.165). Catalysed by glycerate 2-kinase: GLYCTK (109576406).
* 2-Phospho-D-glycerate <=> Phosphoenolpyruvate. 2-Phospho-D-glycerate <=> Phosphoenolpyruvate + H2O (R00658, EC 4.2.1.11). Catalysed by enolase 1/2/3: ENO2 (109558913), ENO1 (109570481), ENO3 (109573780).
* 5-Carboxy-2-pentenoyl-CoA <=> (3S)-3-Hydroxyadipyl-CoA. 5-Carboxy-2-pentenoyl-CoA + H2O <=> (3S)-3-Hydroxyadipyl-CoA (R06942, EC 4.2.1.17). Catalysed by enoyl-CoA hydratase: ECHS1; enoyl-CoA hydratase / 3-hydroxyacyl-CoA dehydrogenase / 3,2-trans-enoyl-CoA isomerase: EHHADH; enoyl-CoA hydratase / long-chain 3-hydroxyacyl-CoA dehydrogenase: HADHA.
* (3S)-3-Hydroxyadipyl-CoA <=> 3-Oxoadipyl-CoA. (3S)-3-Hydroxyadipyl-CoA + NAD+ <=> 3-Oxoadipyl-CoA + NADH + H+ (R06941, EC 1.1.1.35). Catalysed by 3-hydroxyacyl-CoA dehydrogenase: HADH; enoyl-CoA hydratase / 3-hydroxyacyl-CoA dehydrogenase / 3,2-trans-enoyl-CoA isomerase: EHHADH.
* Oxaloacetate <=> L-Aspartate. L-Aspartate + 2-Oxoglutarate <=> Oxaloacetate + L-Glutamate (R00355, EC 2.6.1.1). Catalysed by aspartate aminotransferase, cytoplasmic: GOT1 (109553071), GOT1L1 (109553265); aspartate aminotransferase, mitochondrial: GOT2 (109572539).
* Pyruvate <=> L-Alanine. L-Alanine + 2-Oxoglutarate <=> Pyruvate + L-Glutamate (R00258, EC 2.6.1.2). Catalysed by alanine transaminase: GPT (109568354), GPT2 (109572545).
* Acetate <=> Acetyl-CoA. ATP + Acetate + CoA <=> AMP + Diphosphate + Acetyl-CoA (R00235, EC 6.2.1.1). Catalysed by acetyl-CoA synthetase: ACSS2 (109567392), ACSS1 (109568061).
* Formate + Tetrahydrofolate <=> 10-Formyltetrahydrofolate. Tetrahydrofolate + Formate + ATP <=> ADP + Orthophosphate + 10-Formyltetrahydrofolate (R00943, EC 6.3.4.3). Catalysed by methylenetetrahydrofolate dehydrogenase (NADP+) / methenyltetrahydrofolate cyclohydrolase / formyltetrahydrofolate synthetase: MTHFD1 (109565242).
* 10-Formyltetrahydrofolate <=> 5,10-Methenyltetrahydrofolate. 5,10-Methenyltetrahydrofolate + H2O <=> 10-Formyltetrahydrofolate + H+ (R01655, EC 3.5.4.9). Catalysed by methylenetetrahydrofolate dehydrogenase (NADP+) / methenyltetrahydrofolate cyclohydrolase / formyltetrahydrofolate synthetase: MTHFD1.
* 5,10-Methenyltetrahydrofolate <=> 5,10-Methylenetetrahydrofolate. 5,10-Methylenetetrahydrofolate + NADP+ <=> 5,10-Methenyltetrahydrofolate + NADPH (R01220, EC 1.5.1.5). Catalysed by methylenetetrahydrofolate dehydrogenase (NADP+) / methenyltetrahydrofolate cyclohydrolase / formyltetrahydrofolate synthetase: MTHFD1.
* (2R)-3-Sulfolactate <=> 3-Sulfopyruvate. (2R)-3-Sulfolactate + NAD+ <=> 3-Sulfopyruvate + NADH + H+ (R07136, EC 1.1.1.37). Catalysed by malate dehydrogenase: MDH1; malate dehydrogenase: MDH2.
* 3-Oxopropanoate <=> Acetyl-CoA. 3-Oxopropanoate + CoA + NAD+ <=> Acetyl-CoA + CO2 + NADH + H+ (R00705, EC 1.2.1.18, 1.2.1.27). Catalysed by malonate-semialdehyde dehydrogenase (acetylating) / methylmalonate-semialdehyde dehydrogenase: ALDH6A1 (109565342).
* 3-Oxopropanoate <=> Acetyl-CoA. 3-Oxopropanoate + CoA + NADP+ <=> Acetyl-CoA + CO2 + NADPH + H+ (R00706, EC 1.2.1.18). Catalysed by malonate-semialdehyde dehydrogenase (acetylating) / methylmalonate-semialdehyde dehydrogenase: ALDH6A1.
* Glycerone <=> Glycerone phosphate. ATP + Glycerone <=> ADP + Glycerone phosphate (R01011, EC 2.7.1.29). Catalysed by triose/dihydroxyacetone kinase / FAD-AMP lyase (cyclizing): TKFC (109554276).
* D-Fructose 6-phosphate <=> D-Fructose 1,6-bisphosphate. ATP + D-Fructose 6-phosphate <=> ADP + D-Fructose 1,6-bisphosphate (R00756, EC 2.7.1.11). Catalysed by 6-phosphofructokinase 1: PFKM (109559166), PFKL (109561060), PFKP (109568096).
* (S)-Malate <=> Pyruvate + CO2. (S)-Malate + NADP+ <=> Pyruvate + CO2 + NADPH + H+ (R00216, EC 1.1.1.40). Catalysed by malate dehydrogenase (oxaloacetate-decarboxylating)(NADP+): ME3 (109554612), ME1 (109563477).
* Sulfate <=> Adenylyl sulfate. ATP + Sulfate <=> Diphosphate + Adenylyl sulfate (R00529, EC 2.7.7.4). Catalysed by 3'-phosphoadenosine 5'-phosphosulfate synthase: PAPSS1 (109560270), PAPSS2 (109578968).
* Adenylyl sulfate <=> 3'-Phosphoadenylyl sulfate. ATP + Adenylyl sulfate <=> ADP + 3'-Phosphoadenylyl sulfate (R00509, EC 2.7.1.25). Catalysed by 3'-phosphoadenosine 5'-phosphosulfate synthase: PAPSS1, PAPSS2.
* Acetaldehyde <=> Acetate. Acetaldehyde + NAD+ + H2O <=> Acetate + NADH + H+ (R00710, EC 1.2.1.3). Catalysed by aldehyde dehydrogenase (NAD+): ALDH1B1 (109563056), ALDH2 (109571183), ALDH3A2 (109573685); aldehyde dehydrogenase family 9 member A1: ALDH9A1 (109577815); aldehyde dehydrogenase family 7 member A1: ALDH7A1 (109561847).
* Acetaldehyde <=> Acetate. Acetaldehyde + NADP+ + H2O <=> Acetate + NADPH + H+ (R00711, EC 1.2.1.5). Catalysed by aldehyde dehydrogenase (NAD(P)+): ALDH3B1 (109554323), 109554325, ALDH3A1 (109573432).
* Ethylene oxide <=> Ethylene glycol. Ethylene oxide + H2O <=> Ethylene glycol (R05842, EC 3.3.2.10). Catalysed by soluble epoxide hydrolase / lipid-phosphate phosphatase: EPHX2 (109563159).
* Glycolate <=> Glyoxylate. Glycolate + NADP+ <=> Glyoxylate + NADPH + H+ (R00465, EC 1.1.1.79). Catalysed by glyoxylate/hydroxypyruvate reductase: GRHPR.
* Glycolate <=> Glyoxylate. Glycolate + Oxygen <=> Glyoxylate + Hydrogen peroxide (R00475, EC 1.1.3.15). Catalysed by (S)-2-hydroxy-acid oxidase: HAO2 (109555860), HAO1 (109567180).
* Succinate <=> Succinyl-CoA. ITP + Succinate + CoA <=> IDP + Orthophosphate + Succinyl-CoA (R00727, EC 6.2.1.4). Catalysed by succinyl-CoA synthetase alpha subunit: SUCLG1 (109566185); succinyl-CoA synthetase beta subunit: SUCLA2 (109566703), SUCLG2 (109575856).
* Fumarate + Acetoacetate <=> 4-Fumarylacetoacetate. Acetoacetate + Fumarate <=> 4-Fumarylacetoacetate + H2O (R01364, EC 3.7.1.2). Catalysed by fumarylacetoacetase: FAH (109575591).
* Pyruvate <=> Phosphoenolpyruvate. ATP + Pyruvate <=> ADP + Phosphoenolpyruvate (R00200, EC 2.7.1.40). Catalysed by pyruvate kinase: PKM (109564738).
* Pyruvate <=> Acetyl-CoA. Pyruvate + CoA + NAD+ <=> Acetyl-CoA + CO2 + NADH + H+ (R00209, EC 1.2.1.104). Catalysed by pyruvate dehydrogenase E1 component subunit alpha: PDHA1 (109555177), PDHA2 (109560127); pyruvate dehydrogenase E1 component subunit beta: PDHB (109576340); dihydrolipoyl dehydrogenase: DLD (109557392); pyruvate dehydrogenase E2 component (dihydrolipoyllysine-residue acetyltransferase): DLAT (109569568).
* Succinate semialdehyde <=> Succinate. Succinate semialdehyde + NAD+ + H2O <=> Succinate + NADH + H+ (R00713, EC 1.2.1.24). Catalysed by succinate-semialdehyde dehydrogenase: ALDH5A1 (109577165).
* Oxaloacetate <=> Phosphoenolpyruvate. GTP + Oxaloacetate <=> GDP + Phosphoenolpyruvate + CO2 (R00431, EC 4.1.1.32). Catalysed by phosphoenolpyruvate carboxykinase (GTP): PCK2 (109564787), PCK1 (109567303).
* Oxaloacetate <=> Phosphoenolpyruvate. ITP + Oxaloacetate <=> IDP + Phosphoenolpyruvate + CO2 (R00726, EC 4.1.1.32). Catalysed by phosphoenolpyruvate carboxykinase (GTP): PCK2, PCK1.
* L-Glutamate <=> 2-Oxoglutarate. L-Glutamate + NAD+ + H2O <=> 2-Oxoglutarate + Ammonia + NADH + H+ (R00243, EC 1.4.1.3). Catalysed by glutamate dehydrogenase (NAD(P)+): GLUD1.
* 2-Oxoglutarate <=> Succinyl-CoA. 2-Oxoglutarate + CoA + NAD+ <=> Succinyl-CoA + CO2 + NADH + H+ (R08549, EC 1.2.1.105). Catalysed by 2-oxoglutarate dehydrogenase E1 component: OGDHL (109553649), OGDH (109557536); dihydrolipoyl dehydrogenase: DLD; 2-oxoglutarate dehydrogenase E2 component (dihydrolipoamide succinyltransferase): DLST (109565355).
* L-Glutamate <=> 4-Aminobutanoate. L-Glutamate <=> 4-Aminobutanoate + CO2 (R00261, EC 4.1.1.15). Catalysed by glutamate decarboxylase: GAD2 (109567789), GAD1 (109576439), 109577691.
* 4-Aminobutanoate <=> Succinate semialdehyde. 4-Aminobutanoate + 2-Oxoglutarate <=> Succinate semialdehyde + L-Glutamate (R01648, EC 2.6.1.19). Catalysed by 4-aminobutyrate aminotransferase / (S)-3-amino-2-methylpropionate transaminase: ABAT (109578538).
* 5-Aminolevulinate <=> Porphobilinogen. 2 5-Aminolevulinate <=> Porphobilinogen + 2 H2O (R00036, EC 4.2.1.24). Catalysed by porphobilinogen synthase: ALAD (109563371).
* Porphobilinogen <=> Hydroxymethylbilane. 4 Porphobilinogen + H2O <=> Hydroxymethylbilane + 4 Ammonia (R00084, EC 2.5.1.61). Catalysed by hydroxymethylbilane synthase: HMBS (109569700).
* Hydroxymethylbilane <=> Uroporphyrinogen III. Hydroxymethylbilane <=> Uroporphyrinogen III + H2O (R03165, EC 4.2.1.75). Catalysed by uroporphyrinogen-III synthase: UROS (109579156).
* Isocitrate <=> 2-Oxoglutarate. Isocitrate + NAD+ <=> 2-Oxoglutarate + CO2 + NADH + H+ (R00709, EC 1.1.1.41). Catalysed by isocitrate dehydrogenase (NAD+): IDH3G (109555187), IDH3B (109567214), IDH3A (109575516).
* 3-Phospho-D-glycerate <=> 3-Phosphonooxypyruvate. 3-Phospho-D-glycerate + NAD+ <=> 3-Phosphonooxypyruvate + NADH + H+ (R01513, EC 1.1.1.95). Catalysed by D-3-phosphoglycerate dehydrogenase / 2-oxoglutarate reductase: PHGDH (109555856).
* D-Ribose 5-phosphate <=> 5-Phospho-alpha-D-ribose 1-diphosphate. ATP + D-Ribose 5-phosphate <=> AMP + 5-Phospho-alpha-D-ribose 1-diphosphate (R01049, EC 2.7.6.1). Catalysed by ribose-phosphate pyrophosphokinase: PRPS2 (109555425), PRPS1L1 (109558073), PRPS1 (109564083).
* L-Pipecolate <=> (S)-2,3,4,5-Tetrahydropyridine-2-carboxylate. L-Pipecolate + Oxygen <=> (S)-2,3,4,5-Tetrahydropyridine-2-carboxylate + Hydrogen peroxide (R02204, EC 1.5.3.7). Catalysed by sarcosine oxidase / L-pipecolate oxidase: PIPOX (109574374).
* L-2-Aminoadipate 6-semialdehyde <=> L-2-Aminoadipate. L-2-Aminoadipate 6-semialdehyde + NAD+ + H2O <=> L-2-Aminoadipate + NADH + H+ (R03102, EC 1.2.1.31). Catalysed by aldehyde dehydrogenase family 7 member A1: ALDH7A1.
* L-2-Aminoadipate 6-semialdehyde <=> L-2-Aminoadipate. L-2-Aminoadipate 6-semialdehyde + NADP+ + H2O <=> L-2-Aminoadipate + NADPH + H+ (R03103, EC 1.2.1.31). Catalysed by aldehyde dehydrogenase family 7 member A1: ALDH7A1.
* L-Serine <=> 5,10-Methylenetetrahydromethanopterin. L-Serine + 5,6,7,8-Tetrahydromethanopterin <=> 5,10-Methylenetetrahydromethanopterin + Glycine + H2O (R09099, EC 2.1.2.1). Catalysed by glycine hydroxymethyltransferase: SHMT2, SHMT1.
* 2-Phospho-D-glycerate <=> 3-Phospho-D-glycerate (R01518, EC 5.4.2.11). Catalysed by 2,3-bisphosphoglycerate-dependent phosphoglycerate mutase: PGAM1 (109553097), 109562951, PGAM2 (109576180); bisphosphoglycerate/phosphoglycerate mutase: BPGM (109557654).
* alpha-D-Glucose 6-phosphate <=> beta-D-Fructose 6-phosphate (R02740, EC 5.3.1.9). Catalysed by glucose-6-phosphate isomerase: GPI.
* Homogentisate <=> 4-Maleylacetoacetate. Homogentisate + Oxygen <=> 4-Maleylacetoacetate (R02519, EC 1.13.11.5). Catalysed by homogentisate 1,2-dioxygenase: HGD (109578585).
* 4-Maleylacetoacetate <=> 4-Fumarylacetoacetate (R03181, EC 5.2.1.2). Catalysed by maleylacetoacetate isomerase: GSTZ1 (109565379).
* 3-Fumarylpyruvate <=> Fumarate + Pyruvate. 3-Fumarylpyruvate + H2O <=> Fumarate + Pyruvate (R01085, EC 3.7.1.5). Catalysed by acylpyruvate hydrolase: FAHD1 (109578709), 109578747.
* Gentisate aldehyde <=> 2,5-Dihydroxybenzoate. 2,5-Dihydroxybenzoate + Hydrogen peroxide <=> Gentisate aldehyde + Oxygen + H2O (R02657, EC 1.2.3.1). Catalysed by aldehyde oxidase: AOX1 (109569300), 109569310, 109569328.
* S-(Hydroxymethyl)glutathione <=> S-Formylglutathione. S-(Hydroxymethyl)glutathione + NAD+ <=> S-Formylglutathione + NADH + H+ (R06983, EC 1.1.1.284). Catalysed by S-(hydroxymethyl)glutathione dehydrogenase / alcohol dehydrogenase: ADH5 (109560322).
* S-Formylglutathione <=> Formate. S-Formylglutathione + H2O <=> Formate + Glutathione (R00527, EC 3.1.2.12). Catalysed by S-formylglutathione hydrolase: ESD (109566701).
* 5-Methyltetrahydrofolate <=> 5,10-Methylenetetrahydrofolate. 5-Methyltetrahydrofolate + NADP+ <=> 5,10-Methylenetetrahydrofolate + NADPH + H+ (R01224, EC 1.5.1.53). Catalysed by methylenetetrahydrofolate reductase (NADPH): MTHFR (109570335).
* Xanthine <=> Urate. Xanthine + NAD+ + H2O <=> Urate + NADH + H+ (R02103, EC 1.17.1.4). Catalysed by xanthine dehydrogenase/oxidase: XDH (109565958).
* Urate <=> 5-Hydroxyisourate. Urate + Oxygen + H2O <=> 5-Hydroxyisourate + Hydrogen peroxide (R02106, EC 1.7.3.3). Catalysed by urate oxidase: 109556136.
* 5-Hydroxyisourate <=> 5-Hydroxy-2-oxo-4-ureido-2,5-dihydro-1H-imidazole-5-carboxylate. 5-Hydroxyisourate + H2O <=> 5-Hydroxy-2-oxo-4-ureido-2,5-dihydro-1H-imidazole-5-carboxylate (R06601, EC 3.5.2.17). Catalysed by 5-hydroxyisourate hydrolase: 109572889.
* Allantoate <=> (S)-Ureidoglycolate + Urea. Allantoate + H2O <=> (S)-Ureidoglycolate + Urea (R02422, EC 3.5.3.4). Catalysed by allantoicase: ALLC (109562739).
* Ammonia <=> L-Glutamine. ATP + L-Glutamate + Ammonia <=> ADP + Orthophosphate + L-Glutamine (R00253, EC 6.3.1.2). Catalysed by glutamine synthetase: GLUL (109570357).
* 1,3,7-Trimethyluric acid <=> 3,6,8-Trimethylallantoin. 1,3,7-Trimethyluric acid + Oxygen + 2 H2O <=> 3,6,8-Trimethylallantoin + CO2 + Hydrogen peroxide (R07981, EC 1.7.3.3). Catalysed by urate oxidase: 109556136.
* Sulfite <=> Sulfate. Sulfite + Oxygen + H2O <=> Sulfate + Hydrogen peroxide (R00533, EC 1.8.3.1). Catalysed by sulfite oxidase: SUOX (109559381).
* Hydrogen sulfide <=> S-Sulfanylglutathione. Hydrogen sulfide + Glutathione + Quinone <=> S-Sulfanylglutathione + Hydroquinone (R11929, EC 1.8.5.8). Catalysed by eukaryotic sulfide quinone oxidoreductase: SQOR (109565157).
* S-Sulfanylglutathione <=> Sulfite. S-Sulfanylglutathione + Oxygen + H2O <=> Glutathione + Sulfite (R08678, EC 1.13.11.18). Catalysed by sulfur dioxygenase: ETHE1 (109572865).
* Methanethiol <=> Hydrogen sulfide. Methanethiol + Oxygen + H2O <=> Hydrogen sulfide + Formaldehyde + Hydrogen peroxide (R01851, EC 1.8.3.4). Catalysed by methanethiol oxidase: SELENBP1 (109555041).
* Thiosulfate <=> Sulfite. Thiosulfate + Cyanide ion <=> Sulfite + Thiocyanate (R01931, EC 2.8.1.1). Catalysed by thiosulfate/3-mercaptopyruvate sulfurtransferase: TST (109559527), MPST (109559528).
* Carbamoyl phosphate <=> Ammonia + CO2. 2 ATP + Ammonia + CO2 + H2O <=> 2 ADP + Orthophosphate + Carbamoyl phosphate (R00149, EC 6.3.4.16). Catalysed by carbamoyl-phosphate synthase (ammonia): CPS1 (109570387).
* D-Glucose 1-phosphate <=> UDP-glucose. UTP + D-Glucose 1-phosphate <=> Diphosphate + UDP-glucose (R00289, EC 2.7.7.9). Catalysed by UTP--glucose-1-phosphate uridylyltransferase: UGP2 (109566208).
* UDP-glucose <=> UDP-glucuronate. UDP-glucose + H2O + 2 NAD+ <=> UDP-glucuronate + 2 NADH + 2 H+ (R00286, EC 1.1.1.22). Catalysed by UDPglucose 6-dehydrogenase: UGDH (109560409).
* O-Phospho-L-serine <=> L-Serine. O-Phospho-L-serine + H2O <=> L-Serine + Orthophosphate (R00582, EC 3.1.3.3). Catalysed by phosphoserine phosphatase: PSPH (109578250).
* Ethanol <=> Acetaldehyde. Ethanol + NADP+ <=> Acetaldehyde + NADPH + H+ (R00746, EC 1.1.1.2). Catalysed by alcohol dehydrogenase (NADP+): AKR1A1 (109556353).
* Ethanol <=> Acetaldehyde. Ethanol + NAD+ <=> Acetaldehyde + NADH + H+ (R00754, EC 1.1.1.1). Catalysed by S-(hydroxymethyl)glutathione dehydrogenase / alcohol dehydrogenase: ADH5.
* D-Fructose <=> D-Fructose 1-phosphate. ATP + D-Fructose <=> ADP + D-Fructose 1-phosphate (R00866, EC 2.7.1.3). Catalysed by ketohexokinase: KHK (109566299).
* D-Fructose 1-phosphate <=> Glycerone phosphate. D-Fructose 1-phosphate <=> Glycerone phosphate + D-Glyceraldehyde (R02568, EC 4.1.2.13). Catalysed by fructose-bisphosphate aldolase, class I: ALDOB, ALDOC, ALDOA.
* alpha-D-Glucose <=> beta-D-Glucose (R01602, EC 5.1.3.3). Catalysed by aldose 1-epimerase: GALM (109565996).
* beta-D-Glucose <=> beta-D-Glucose 6-phosphate. ATP + beta-D-Glucose <=> ADP + beta-D-Glucose 6-phosphate (R01600, EC 2.7.1.1, 2.7.1.2). Catalysed by hexokinase: HKDC1 (109553626), HK1 (109553833), HK3 (109561886), 109565473, HK2 (109565895); glucokinase: GCK (109557544).
* beta-D-Glucose <=> beta-D-Glucose 6-phosphate. beta-D-Glucose + ADP <=> beta-D-Glucose 6-phosphate + AMP (R09086, EC 2.7.1.147). Catalysed by ADP-dependent glucokinase: ADPGK (109564750).
* alpha-D-Glucose <=> alpha-D-Glucose 6-phosphate. ATP + alpha-D-Glucose <=> ADP + alpha-D-Glucose 6-phosphate (R01786, EC 2.7.1.1, 2.7.1.2). Catalysed by hexokinase: HKDC1, HK1, HK3, 109565473, HK2; glucokinase: GCK.
* alpha-D-Glucose <=> alpha-D-Glucose 6-phosphate. alpha-D-Glucose + ADP <=> alpha-D-Glucose 6-phosphate + AMP (R09085, EC 2.7.1.147). Catalysed by ADP-dependent glucokinase: ADPGK.
* D-Glucose 1-phosphate <=> alpha-D-Glucose 6-phosphate (R00959, EC 5.4.2.2). Catalysed by phosphoglucomutase: PGM1 (109556207); phosphoglucomutase / phosphopentomutase: PGM2 (109560393).
* Butanoyl-CoA <=> Crotonoyl-CoA. Butanoyl-CoA + FAD <=> FADH2 + Crotonoyl-CoA (R01175, EC 1.3.8.1). Catalysed by butyryl-CoA dehydrogenase: ACADS (109571341).
* Benzoyl phosphate <=> Benzoate. Benzoyl phosphate + H2O <=> Benzoate + Orthophosphate (R01421, EC 3.6.1.7). Catalysed by acylphosphatase: ACYP1 (109565359), ACYP2 (109566075).
* Pyridoxal <=> 4-Pyridoxate. Pyridoxal + Oxygen + H2O <=> 4-Pyridoxate + Hydrogen peroxide (R01709, EC 1.2.3.1). Catalysed by aldehyde oxidase: AOX1, 109569310, 109569328.
* Pyridoxamine <=> Pyridoxal. Pyridoxamine + H2O + Oxygen <=> Pyridoxal + Ammonia + Hydrogen peroxide (R01710, EC 1.4.3.5). Catalysed by pyridoxamine 5'-phosphate oxidase: PNPO (109573883).
* Pyridoxine <=> Pyridoxal. Pyridoxine + Oxygen <=> Pyridoxal + Hydrogen peroxide (R01711, EC 1.4.3.5). Catalysed by pyridoxamine 5'-phosphate oxidase: PNPO.
* L-Threonine <=> Glycine. L-Threonine <=> Glycine + Acetaldehyde (R00751, EC 4.1.2.48). Catalysed by threonine aldolase: 109574286.
* (S)-Lactate <=> Pyruvate. (S)-Lactate + NAD+ <=> Pyruvate + NADH + H+ (R00703, EC 1.1.1.27). Catalysed by L-lactate dehydrogenase: 109554446, 109554479, LDHB (109559596), LDHAL6B (109564076).
* 6-Hydroxyhexanoic acid <=> Adipate semialdehyde. 6-Hydroxyhexanoic acid + NADP+ <=> Adipate semialdehyde + NADPH + H+ (R05231, EC 1.1.1.2). Catalysed by alcohol dehydrogenase (NADP+): AKR1A1.
* 3-Hydroxy-3-(4-methylpent-3-en-1-yl)glutaryl-CoA <=> 7-Methyl-3-oxo-6-octenoyl-CoA. 3-Hydroxy-3-(4-methylpent-3-en-1-yl)glutaryl-CoA <=> 7-Methyl-3-oxo-6-octenoyl-CoA + Acetate (R08090, EC 4.1.3.4). Catalysed by hydroxymethylglutaryl-CoA lyase: HMGCL (109573889), HMGCLL1 (109576535).
* 3-Hydroxy-5-methylhex-4-enoyl-CoA <=> 5-Methyl-3-oxo-4-hexenoyl-CoA. 3-Hydroxy-5-methylhex-4-enoyl-CoA + NAD+ <=> 5-Methyl-3-oxo-4-hexenoyl-CoA + NADH + H+ (R08094, EC 1.1.1.35). Catalysed by 3-hydroxyacyl-CoA dehydrogenase: HADH.
* O-Phospho-L-serine <=> 3-Phosphonooxypyruvate. O-Phospho-L-serine + 2-Oxoglutarate <=> 3-Phosphonooxypyruvate + L-Glutamate (R04173, EC 2.6.1.52). Catalysed by phosphoserine aminotransferase: PSAT1 (109562981).
* Protoanemonin <=> cis-Acetylacrylate. Protoanemonin + H2O <=> cis-Acetylacrylate (R05510, EC 3.1.1.45). Catalysed by carboxymethylenebutenolidase: CMBL (109574957).
* cis-4-Carboxymethylenebut-2-en-4-olide <=> 2-Maleylacetate. cis-4-Carboxymethylenebut-2-en-4-olide + H2O <=> 2-Maleylacetate (R03893, EC 3.1.1.45). Catalysed by carboxymethylenebutenolidase: CMBL.
* Chloroacetaldehyde <=> Chloroacetic acid. Chloroacetaldehyde + NAD+ + H2O <=> Chloroacetic acid + NADH + H+ (R05286, EC 1.2.1.3). Catalysed by aldehyde dehydrogenase (NAD+): ALDH1B1, ALDH2, ALDH3A2.
* trans-3-Chloro-2-propene-1-ol <=> trans-3-Chloroallyl aldehyde. trans-3-Chloro-2-propene-1-ol + NAD+ <=> trans-3-Chloroallyl aldehyde + NADH + H+ (R05233, EC 1.1.1.1). Catalysed by S-(hydroxymethyl)glutathione dehydrogenase / alcohol dehydrogenase: ADH5.
* trans-3-Chloroallyl aldehyde <=> trans-3-Chloroacrylic acid. trans-3-Chloroallyl aldehyde + H2O <=> trans-3-Chloroacrylic acid + 2 H+ (R05237, EC 1.2.1.3). Catalysed by aldehyde dehydrogenase (NAD+): ALDH1B1, ALDH2, ALDH3A2.
* cis-3-Chloro-2-propene-1-ol <=> cis-3-Chloroallyl aldehyde. cis-3-Chloro-2-propene-1-ol + NAD+ <=> cis-3-Chloroallyl aldehyde + NADH + H+ (R05234, EC 1.1.1.1). Catalysed by S-(hydroxymethyl)glutathione dehydrogenase / alcohol dehydrogenase: ADH5.
* cis-3-Chloroallyl aldehyde <=> cis-3-Chloroacrylic acid. cis-3-Chloroallyl aldehyde + H2O <=> cis-3-Chloroacrylic acid + 2 H+ (R05238, EC 1.2.1.3). Catalysed by aldehyde dehydrogenase (NAD+): ALDH1B1, ALDH2, ALDH3A2.
* Phenylacetaldehyde <=> Phenylacetic acid. Phenylacetaldehyde + NAD+ + H2O <=> Phenylacetic acid + NADH + H+ (R02536, EC 1.2.1.5). Catalysed by aldehyde dehydrogenase (NAD(P)+): ALDH3B1, 109554325, ALDH3A1.
* Phenylacetaldehyde <=> Phenylacetic acid. Phenylacetaldehyde + NADP+ + H2O <=> Phenylacetic acid + NADPH + H+ (R02537, EC 1.2.1.5). Catalysed by aldehyde dehydrogenase (NAD(P)+): ALDH3B1, 109554325, ALDH3A1.
* cis-2-Chloro-4-carboxymethylenebut-2-en-1,4-olide <=> 2-Chloromaleylacetate. cis-2-Chloro-4-carboxymethylenebut-2-en-1,4-olide + H2O <=> 2-Chloromaleylacetate (R05511, EC 3.1.1.45). Catalysed by carboxymethylenebutenolidase: CMBL.
* trans-4-Carboxymethylenebut-2-en-4-olide <=> 2-Maleylacetate. trans-4-Carboxymethylenebut-2-en-4-olide + H2O <=> 2-Maleylacetate (R06838, EC 3.1.1.45). Catalysed by carboxymethylenebutenolidase: CMBL.
* 2,5-Dichloro-carboxymethylenebut-2-en-4-olide <=> 2,5-Dichloro-4-oxohex-2-enedioate. 2,5-Dichloro-carboxymethylenebut-2-en-4-olide + H2O <=> 2,5-Dichloro-4-oxohex-2-enedioate (R06835, EC 3.1.1.45). Catalysed by carboxymethylenebutenolidase: CMBL.
* 1-Hydroxymethylnaphthalene <=> 1-Naphthaldehyde. 1-Hydroxymethylnaphthalene + NAD+ <=> 1-Naphthaldehyde + NADH + H+ (R06917, EC 1.1.1.1). Catalysed by S-(hydroxymethyl)glutathione dehydrogenase / alcohol dehydrogenase: ADH5.
* (2-Naphthyl)methanol <=> 2-Naphthaldehyde. (2-Naphthyl)methanol + NAD+ <=> 2-Naphthaldehyde + NADH + H+ (R06927, EC 1.1.1.1). Catalysed by S-(hydroxymethyl)glutathione dehydrogenase / alcohol dehydrogenase: ADH5.
* 2,4-Diamino-6-nitrotoluene <=> 4-Acetamido-2-amino-6-nitrotoluene. 2,4-Diamino-6-nitrotoluene + Acetyl-CoA <=> 4-Acetamido-2-amino-6-nitrotoluene + CoA (R08036, EC 2.3.1.5). Catalysed by arylamine N-acetyltransferase: 109553540.
* 5-Fluoromuconolactone <=> 2-Maleylacetate. 5-Fluoromuconolactone + H2O <=> 2-Maleylacetate + Hydrofluoric acid (R08120, EC 3.1.1.45). Catalysed by carboxymethylenebutenolidase: CMBL.
* 4-Fluoromuconolactone <=> 2-Maleylacetate. 4-Fluoromuconolactone + H2O <=> 2-Maleylacetate + Hydrofluoric acid (R08121, EC 3.1.1.45). Catalysed by carboxymethylenebutenolidase: CMBL.
* L-Fucose <=> L-Fucono-1,5-lactone. L-Fucose + NAD+ <=> L-Fucono-1,5-lactone + NADH + H+ (R08926, EC 1.1.1.122). Catalysed by D-threo-aldose 1-dehydrogenase: HSD17B14 (109572624).
* L-Fuconate <=> 2-Dehydro-3-deoxy-L-fuconate. L-Fuconate <=> 2-Dehydro-3-deoxy-L-fuconate + H2O (R03688, EC 4.2.1.68). Catalysed by L-fuconate dehydratase: ENOSF1 (109577884).
* 2,3,5-Trichlorodienelactone <=> 2,3,5-Trichloromaleylacetate. 2,3,5-Trichlorodienelactone + H2O <=> 2,3,5-Trichloromaleylacetate (R09136, EC 3.1.1.45). Catalysed by carboxymethylenebutenolidase: CMBL.
* 3-Chloro-2-methyldienelactone <=> 3-Chloro-2-methylmaleylacetate. 3-Chloro-2-methyldienelactone + H2O <=> 3-Chloro-2-methylmaleylacetate (R09220, EC 3.1.1.45). Catalysed by carboxymethylenebutenolidase: CMBL.
* 2-Chloro-5-methyl-cis-dienelactone <=> 2-Chloro-5-methylmaleylacetate. 2-Chloro-5-methyl-cis-dienelactone + H2O <=> 2-Chloro-5-methylmaleylacetate (R09222, EC 3.1.1.45). Catalysed by carboxymethylenebutenolidase: CMBL.

Other genes on the map:
* AMACR (109574991): alpha-methylacyl-CoA racemase [K01796; EC 5.1.99.4]
* FUOM (109553026): fucose mutarotase [K02431; EC 5.1.3.29]
* PDHX (109569726): dihydrolipoamide dehydrogenase-binding protein of pyruvate dehydrogenase complex [K13997]

Name of this pathway: Microbial metabolism in diverse environments - Bos indicus (zebu cattle)
KEGG pathway biu01120
Class: Pathway map

Modules complete in this genome:
* Pentose phosphate pathway, oxidative phase, glucose-6P => ribulose-5P (M00006)
